# Cardiolipin Biosynthesis CL(15:0/i-18:0/19:0/20:0) (SMP0663856)

Organism: Rattus norvegicus
Category: Metabolite Pathway / Metabolic
Propagated by homology from SMP0223342

## Description
Cardiolipin (CL) is an important component of the inner mitochondrial membrane where it constitutes about 20% of the total lipid composition. It is essential for the optimal function of numerous enzymes that are involved in mitochondrial energy metabolism (Wikipedia). Cardiolipin biosynthesis occurs mainly in the mitochondria, but there also exists an alternative synthesis route for CDP-diacylglycerol that takes place in the endoplasmic reticulum. This second route may supplement this pathway. All membrane-localized enzymes are coloured dark green in the image. First, dihydroxyacetone phosphate (or glycerone phosphate) from glycolysis is used by the cytosolic enzyme glycerol-3-phosphate dehydrogenase [NAD(+)] to synthesize sn-glycerol 3-phosphate. Second, the mitochondrial outer membrane enzyme glycerol-3-phosphate acyltransferase esterifies an acyl-group to the sn-1 position of sn-glycerol 3-phosphate to form 1-acyl-sn-glycerol 3-phosphate (lysophosphatidic acid or LPA). Third, the enzyme 1-acyl-sn-glycerol-3-phosphate acyltransferase converts LPA into phosphatidic acid (PA or 1,2-diacyl-sn-glycerol 3-phosphate) by esterifying an acyl-group to the sn-2 position of the glycerol backbone. PA is then transferred to the inner mitochondrial membrane to continue cardiolipin synthesis. Fourth, magnesium-dependent phosphatidate cytidylyltransferase catalyzes the conversion of PA into CDP-diacylglycerol. Fifth, CDP-diacylglycerol--glycerol-3-phosphate 3-phosphatidyltransferase synthesizes phosphatidylglycerophosphate (PGP). Sixth, phosphatidylglycerophosphatase and protein-tyrosine phosphatase dephosphorylates PGP to form phosphatidylglycerol (PG). Last, cardiolipin synthase catalyzes the synthesis of cardiolipin by transferring a phosphatidyl group from a second CDP-diacylglycerol to PG. It requires a divalent metal cation cofactor.

## References
PMID 15057822, PMID 22673903, PMID 15489334, PMID 15632090